One subsystem of 2259133.3 (emmamglass/ProbioticsAndWomensHealth), a genome-scale metabolic model of Mesosutterella multiformis: 3 reactions and 5 genes.
The model file names no subsystems; reactions are grouped by the subsystem or pathway that their identifiers have in BiGG, VMH, KEGG or MetaCyc, so a group may be only a fragment of its pathway.
Gene identifiers with a prefix, such as dau:Daud_2046, appear to be sequence matches in KEGG and can belong to other species.

reaction | equation | compartment | EC | gene rule | PMID
5'-deoxy-5-fluorocytidine aminohydrolase | 5'-Deoxy-5-fluorocytidine + H2O + H+ ⇌ Doxifluridine + NH3 | cytosol | 3.5.4.5 | dau:Daud_2046 | -
6-thioinosine 5'-monophosphate:NAD+ oxidoreductase | 6-Thioinosine 5'-monophosphate + H2O + NAD ⇌ 6-Thioxanthine 5'-monophosphate + NADH + H+ | cytosol | 1.1.1.205 | sutt:SUTMEG_17520 or mka:MK1600 | -
6-Thioxanthine 5'-Monophosphate:L-Glutamine Amido-Ligase (Amp-Forming) | 6-Thioxanthine 5'-monophosphate + H2O + ATP + L-Glutamine ⇌ 6-Thioguanosine monophosphate + PPi + AMP + L-Glutamate + 3 H+ | cytosol | 6.3.5.2 | sutt:SUTMEG_17530 or rru:Rru_A0299 | -

Subsystem: Drug metabolism - other enzymes